AGORA2 Anaerotruncus nov ERR2221396: Transport, extracellular (part 2 of 2)
Organism: Anaerotruncus nov ERR2221396
119 reactions and 142 genes.

- ATP [cytosol] + Glycyl-L-methionine [extracellular space] + Water [cytosol] => ADP [cytosol] + Glycyl-L-methionine [cytosol] + proton [cytosol] + hydrogenphosphate [cytosol]. Glycyl-L-methionine transport via ABC system, encoded by (ERR2221396.contigs.RAST.CDS.2515 or ERR2221396.contigs.RAST.CDS.1469 or ERR2221396.contigs.RAST.CDS.3111 or ERR2221396.contigs.RAST.CDS.2633 or ERR2221396.contigs.RAST.CDS.1362) or ERR2221396.contigs.RAST.CDS.2518 or (ERR2221396.contigs.RAST.CDS.2632 or ERR2221396.contigs.RAST.CDS.1376 or ERR2221396.contigs.RAST.CDS.1470 or ERR2221396.contigs.RAST.CDS.3112 or ERR2221396.contigs.RAST.CDS.1363 or ERR2221396.contigs.RAST.CDS.2516) or ERR2221396.contigs.RAST.CDS.2629 or (ERR2221396.contigs.RAST.CDS.1474 or ERR2221396.contigs.RAST.CDS.2517 or ERR2221396.contigs.RAST.CDS.1379 or ERR2221396.contigs.RAST.CDS.3116 or ERR2221396.contigs.RAST.CDS.652). MetaNetX MNXR66730.
- ATP [cytosol] + Glycylphenylalanine [extracellular space] + Water [cytosol] => ADP [cytosol] + Glycylphenylalanine [cytosol] + proton [cytosol] + hydrogenphosphate [cytosol]. Glycyl-L-phenylalanine transport via ABC system, encoded by (ERR2221396.contigs.RAST.CDS.1362 or ERR2221396.contigs.RAST.CDS.2633 or ERR2221396.contigs.RAST.CDS.3111 or ERR2221396.contigs.RAST.CDS.2515 or ERR2221396.contigs.RAST.CDS.1469) or ERR2221396.contigs.RAST.CDS.2518 or (ERR2221396.contigs.RAST.CDS.2632 or ERR2221396.contigs.RAST.CDS.1376 or ERR2221396.contigs.RAST.CDS.1470 or ERR2221396.contigs.RAST.CDS.3112 or ERR2221396.contigs.RAST.CDS.1363 or ERR2221396.contigs.RAST.CDS.2516) or ERR2221396.contigs.RAST.CDS.2629 or (ERR2221396.contigs.RAST.CDS.652 or ERR2221396.contigs.RAST.CDS.3116 or ERR2221396.contigs.RAST.CDS.1379 or ERR2221396.contigs.RAST.CDS.2517 or ERR2221396.contigs.RAST.CDS.1474). MetaNetX MNXR29610.
- ATP [cytosol] + Glycylproline [extracellular space] + Water [cytosol] => ADP [cytosol] + Glycylproline [cytosol] + proton [cytosol] + hydrogenphosphate [cytosol]. Glycyl-L-proline transport via ABC system, encoded by (ERR2221396.contigs.RAST.CDS.2515 or ERR2221396.contigs.RAST.CDS.1469 or ERR2221396.contigs.RAST.CDS.3111 or ERR2221396.contigs.RAST.CDS.2633 or ERR2221396.contigs.RAST.CDS.1362) or ERR2221396.contigs.RAST.CDS.2518 or (ERR2221396.contigs.RAST.CDS.2516 or ERR2221396.contigs.RAST.CDS.1363 or ERR2221396.contigs.RAST.CDS.1470 or ERR2221396.contigs.RAST.CDS.3112 or ERR2221396.contigs.RAST.CDS.2632 or ERR2221396.contigs.RAST.CDS.1376) or ERR2221396.contigs.RAST.CDS.2629 or (ERR2221396.contigs.RAST.CDS.2517 or ERR2221396.contigs.RAST.CDS.1379 or ERR2221396.contigs.RAST.CDS.1474 or ERR2221396.contigs.RAST.CDS.652 or ERR2221396.contigs.RAST.CDS.3116). MetaNetX MNXR27780.
- ATP [cytosol] + Glycyl-L-tyrosine [extracellular space] + Water [cytosol] => ADP [cytosol] + Glycyl-L-tyrosine [cytosol] + proton [cytosol] + hydrogenphosphate [cytosol]. Glycyl-L-tyrosine transport via ABC system, encoded by (ERR2221396.contigs.RAST.CDS.1469 or ERR2221396.contigs.RAST.CDS.2515 or ERR2221396.contigs.RAST.CDS.3111 or ERR2221396.contigs.RAST.CDS.2633 or ERR2221396.contigs.RAST.CDS.1362) or ERR2221396.contigs.RAST.CDS.2518 or (ERR2221396.contigs.RAST.CDS.1363 or ERR2221396.contigs.RAST.CDS.2516 or ERR2221396.contigs.RAST.CDS.2632 or ERR2221396.contigs.RAST.CDS.1376 or ERR2221396.contigs.RAST.CDS.1470 or ERR2221396.contigs.RAST.CDS.3112) or ERR2221396.contigs.RAST.CDS.2629 or (ERR2221396.contigs.RAST.CDS.1379 or ERR2221396.contigs.RAST.CDS.2517 or ERR2221396.contigs.RAST.CDS.1474 or ERR2221396.contigs.RAST.CDS.652 or ERR2221396.contigs.RAST.CDS.3116). MetaNetX MNXR29611.
- Glycine [extracellular space] + proton [extracellular space] => Glycine [cytosol] + proton [cytosol]. glycine transport in via proton symport, encoded by ERR2221396.contigs.RAST.CDS.1104.
- Glycine [extracellular space] + Sodium [extracellular space] <=> Glycine [cytosol] + Sodium [cytosol]. glycine reversible transport via sodium symport, encoded by ERR2221396.contigs.RAST.CDS.1531 or ERR2221396.contigs.RAST.CDS.752. MetaNetX MNXR2779.
- Water [extracellular space] <=> Water [cytosol]. H2O Transport via Diffusion, no gene assigned. MetaNetX MNXR98641.
- ATP [cytosol] + Water [cytosol] + Protoheme [extracellular space] => ADP [cytosol] + proton [cytosol] + Protoheme [cytosol] + hydrogenphosphate [cytosol]. Heme transport via ABC system (EC 3.6.3.41), no gene assigned. MetaNetX MNXR76153.
- ATP [cytosol] + Water [cytosol] + Hg2+ [cytosol] => ADP [cytosol] + proton [cytosol] + Hg2+ [extracellular space] + hydrogenphosphate [cytosol]. Mercury (Hg+2) ABC transporter, encoded by ERR2221396.contigs.RAST.CDS.885 or ERR2221396.contigs.RAST.CDS.431. MetaNetX MNXR2956.
- Hypoxanthine [extracellular space] <=> Hypoxanthine [cytosol]. Hypoxanthine Transport, encoded by ERR2221396.contigs.RAST.CDS.1606. MetaNetX MNXR100749.
- ATP [cytosol] + Water [cytosol] + L-isoleucine [extracellular space] => ADP [cytosol] + proton [cytosol] + L-isoleucine [cytosol] + hydrogenphosphate [cytosol]. L-isoleucine transport via ABC system, encoded by (ERR2221396.contigs.RAST.CDS.2623 or ERR2221396.contigs.RAST.CDS.2009 or ERR2221396.contigs.RAST.CDS.2744) or (ERR2221396.contigs.RAST.CDS.2739 or ERR2221396.contigs.RAST.CDS.2740 or ERR2221396.contigs.RAST.CDS.2013) or (ERR2221396.contigs.RAST.CDS.1017 or ERR2221396.contigs.RAST.CDS.2742 or ERR2221396.contigs.RAST.CDS.2011) or (ERR2221396.contigs.RAST.CDS.2743 or ERR2221396.contigs.RAST.CDS.2010) or (ERR2221396.contigs.RAST.CDS.2012 or ERR2221396.contigs.RAST.CDS.2741). MetaNetX MNXR3094.
- proton [extracellular space] + L-isoleucine [extracellular space] <=> proton [cytosol] + L-isoleucine [cytosol]. L-isoleucine reversible transport via proton symport, encoded by ERR2221396.contigs.RAST.CDS.2528. MetaNetX MNXR3095.
- ATP [cytosol] + Water [cytosol] + L-leucine [extracellular space] => ADP [cytosol] + proton [cytosol] + L-leucine [cytosol] + hydrogenphosphate [cytosol]. L-leucine transport via ABC system, encoded by (ERR2221396.contigs.RAST.CDS.2623 or ERR2221396.contigs.RAST.CDS.2009 or ERR2221396.contigs.RAST.CDS.2744) or (ERR2221396.contigs.RAST.CDS.2740 or ERR2221396.contigs.RAST.CDS.2013 or ERR2221396.contigs.RAST.CDS.2739) or (ERR2221396.contigs.RAST.CDS.2742 or ERR2221396.contigs.RAST.CDS.1017 or ERR2221396.contigs.RAST.CDS.2011) or (ERR2221396.contigs.RAST.CDS.2010 or ERR2221396.contigs.RAST.CDS.2743) or (ERR2221396.contigs.RAST.CDS.2012 or ERR2221396.contigs.RAST.CDS.2741). MetaNetX MNXR3222.
- proton [extracellular space] + L-leucine [extracellular space] <=> proton [cytosol] + L-leucine [cytosol]. L-leucine reversible transport via proton symport, encoded by ERR2221396.contigs.RAST.CDS.2528. MetaNetX MNXR3223.
- ATP [cytosol] + Water [cytosol] + Maltose [extracellular space] => ADP [cytosol] + proton [cytosol] + Maltose [cytosol] + hydrogenphosphate [cytosol]. maltose transport via ABC system (EC 3.6.3.19), encoded by (ERR2221396.contigs.RAST.CDS.3012 and ERR2221396.contigs.RAST.CDS.3011 and ERR2221396.contigs.RAST.CDS.3013) or (ERR2221396.contigs.RAST.CDS.700 or ERR2221396.contigs.RAST.CDS.280). MetaNetX MNXR3403.
- Maltose [extracellular space] + Phosphoenolpyruvate [cytosol] => Maltose 6-phosphate [cytosol] + Pyruvate [cytosol]. maltose transport via PEP:Pyr PTS, encoded by unknown genes and (ERR2221396.contigs.RAST.CDS.2163 or ERR2221396.contigs.RAST.CDS.1089 or ERR2221396.contigs.RAST.CDS.1665). MetaNetX MNXR3404.
- D-Mannose [extracellular space] + Phosphoenolpyruvate [cytosol] => D-Mannose 6-phosphate [cytosol] + Pyruvate [cytosol]. D-mannose transport via PEP:Pyr PTS, encoded by unknown genes and (ERR2221396.contigs.RAST.CDS.2163 or ERR2221396.contigs.RAST.CDS.1089 or ERR2221396.contigs.RAST.CDS.1665) and unknown gene. MetaNetX MNXR3429.
- ATP [cytosol] + Water [cytosol] + L-methionyl-L-alanine [extracellular space] => ADP [cytosol] + proton [cytosol] + L-methionyl-L-alanine [cytosol] + hydrogenphosphate [cytosol]. L-methionyl-L-alanine transport via ABC system, encoded by (ERR2221396.contigs.RAST.CDS.2633 or ERR2221396.contigs.RAST.CDS.1362 or ERR2221396.contigs.RAST.CDS.1469 or ERR2221396.contigs.RAST.CDS.2515 or ERR2221396.contigs.RAST.CDS.3111) or ERR2221396.contigs.RAST.CDS.2518 or (ERR2221396.contigs.RAST.CDS.2516 or ERR2221396.contigs.RAST.CDS.1363 or ERR2221396.contigs.RAST.CDS.1470 or ERR2221396.contigs.RAST.CDS.3112 or ERR2221396.contigs.RAST.CDS.2632 or ERR2221396.contigs.RAST.CDS.1376) or ERR2221396.contigs.RAST.CDS.2629 or (ERR2221396.contigs.RAST.CDS.1474 or ERR2221396.contigs.RAST.CDS.1379 or ERR2221396.contigs.RAST.CDS.2517 or ERR2221396.contigs.RAST.CDS.3116 or ERR2221396.contigs.RAST.CDS.652). MetaNetX MNXR79907.
- ATP [cytosol] + Water [cytosol] + D-Methionine [extracellular space] => ADP [cytosol] + proton [cytosol] + D-Methionine [cytosol] + hydrogenphosphate [cytosol]. D-methionine transport via ABC system, encoded by ERR2221396.contigs.RAST.CDS.2640 and ERR2221396.contigs.RAST.CDS.2639 and unknown gene. MetaNetX MNXR3489.
- ATP [cytosol] + Water [cytosol] + L-Methionine Sulfoxide [extracellular space] => ADP [cytosol] + proton [cytosol] + L-Methionine Sulfoxide [cytosol] + hydrogenphosphate [cytosol]. L-methionine S-oxide transport via ABC system, encoded by ERR2221396.contigs.RAST.CDS.2640 and ERR2221396.contigs.RAST.CDS.2639 and unknown gene. MetaNetX MNXR3496.
- ATP [cytosol] + Water [cytosol] + L-methionine-R-sulfoxide [extracellular space] => ADP [cytosol] + proton [cytosol] + L-methionine-R-sulfoxide [cytosol] + hydrogenphosphate [cytosol]. L-methionine R-oxide transport via ABC system, encoded by unknown gene and ERR2221396.contigs.RAST.CDS.2639 and ERR2221396.contigs.RAST.CDS.2640. MetaNetX MNXR27805.
- ATP [cytosol] + Water [cytosol] + L-methionine [extracellular space] => ADP [cytosol] + proton [cytosol] + L-methionine [cytosol] + hydrogenphosphate [cytosol]. L-methionine transport via ABC system, encoded by ERR2221396.contigs.RAST.CDS.2640 and ERR2221396.contigs.RAST.CDS.2639 and unknown gene. MetaNetX MNXR3503.
- Menaquinone 7 [extracellular space] => Menaquinone 7 [cytosol]. Menaquinone secretion (menaquinone 7), no gene assigned. MetaNetX MNXR80882.
- D-Mannitol [extracellular space] + Phosphoenolpyruvate [cytosol] => D-Mannitol 1-phosphate [cytosol] + Pyruvate [cytosol]. mannitol transport via PEP:Pyr PTS, encoded by (ERR2221396.contigs.RAST.CDS.2163 or ERR2221396.contigs.RAST.CDS.1089 or ERR2221396.contigs.RAST.CDS.1665) and unknown genes. MetaNetX MNXR38088.
- proton [extracellular space] + Mn2+ [extracellular space] => proton [cytosol] + Mn2+ [cytosol]. manganese transport in via proton symport, no gene assigned. MetaNetX MNXR69476.
- proton [extracellular space] + Sodium [cytosol] <=> proton [cytosol] + Sodium [extracellular space]. Sodium Proton Antiporter (H:Na Is 1:1), encoded by ERR2221396.contigs.RAST.CDS.1499 and unknown gene. MetaNetX MNXR101803.
- Ammonium [extracellular space] <=> Ammonium [cytosol]. Transport of Ammonium ion (EC 3.2.1.18), no gene assigned. MetaNetX MNXR82602.
- NMN [extracellular space] => NMN [cytosol]. NMN permease, no gene assigned. MetaNetX MNXR3830.
- ATP [cytosol] + Water [cytosol] + Nitrate [extracellular space] => ADP [cytosol] + proton [cytosol] + Nitrate [cytosol] + hydrogenphosphate [cytosol]. nitrate transport via ABC system, encoded by ERR2221396.contigs.RAST.CDS.974. MetaNetX MNXR19979.
- O2 [extracellular space] => O2 [cytosol]. O2 transport in via diffusion, no gene assigned.
- proton [extracellular space] + octadecanoate (n-C18:0) [extracellular space] => proton [cytosol] + octadecanoate (n-C18:0) [cytosol]. Octadecanoate transport via proton symport, no gene assigned. MetaNetX MNXR3943.
- ATP [cytosol] + Water [cytosol] + Lead [cytosol] => ADP [cytosol] + proton [cytosol] + Lead [extracellular space] + hydrogenphosphate [cytosol]. Lead (Pb+2) ABC transporter, encoded by ERR2221396.contigs.RAST.CDS.431 or ERR2221396.contigs.RAST.CDS.885. MetaNetX MNXR94339.
- ATP [cytosol] + Water [cytosol] + hydrogenphosphate [extracellular space] => ADP [cytosol] + proton [cytosol] + 2 hydrogenphosphate [cytosol]. phosphate transport via ABC system (EC 3.6.3.27), encoded by ERR2221396.contigs.RAST.CDS.2695 and ERR2221396.contigs.RAST.CDS.2697 and ERR2221396.contigs.RAST.CDS.2694 and ERR2221396.contigs.RAST.CDS.2696. MetaNetX MNXR4293.
- 3 Sodium [extracellular space] + hydrogenphosphate [extracellular space] => 3 Sodium [cytosol] + hydrogenphosphate [cytosol]. PIt7ir, encoded by ERR2221396.contigs.RAST.CDS.3043.
- Sodium [extracellular space] + (R)-Pantothenate [extracellular space] => Sodium [cytosol] + (R)-Pantothenate [cytosol]. Pantothenate sodium symporter, no gene assigned. MetaNetX MNXR103054.
- Sodium [extracellular space] + L-proline [extracellular space] <=> Sodium [cytosol] + L-proline [cytosol]. proline transporter, encoded by ERR2221396.contigs.RAST.CDS.1993 or ERR2221396.contigs.RAST.CDS.528. MetaNetX MNXR4455.
- ATP [cytosol] + Water [cytosol] + Putrescine [extracellular space] => ADP [cytosol] + proton [cytosol] + hydrogenphosphate [cytosol] + Putrescine [cytosol]. Putrescine-ABC transport (EC 3.6.3.31), encoded by ERR2221396.contigs.RAST.CDS.2090 and (ERR2221396.contigs.RAST.CDS.2436 or ERR2221396.contigs.RAST.CDS.2575 or ERR2221396.contigs.RAST.CDS.2093) and unknown gene and (ERR2221396.contigs.RAST.CDS.2092 or ERR2221396.contigs.RAST.CDS.2576) and (ERR2221396.contigs.RAST.CDS.2577 or ERR2221396.contigs.RAST.CDS.2091) and unknown genes. MetaNetX MNXR29076.
- proton [extracellular space] + Riboflavin [extracellular space] <=> proton [cytosol] + Riboflavin [cytosol]. riboflavin transport in via proton symport reversible, encoded by ERR2221396.contigs.RAST.CDS.352. MetaNetX MNXR4624.
- Phosphoenolpyruvate [cytosol] + Salicin [extracellular space] => Pyruvate [cytosol] + Salicin 6-phosphate [cytosol]. salicin transport via PEP:Pyr PTS, encoded by (ERR2221396.contigs.RAST.CDS.1089 or ERR2221396.contigs.RAST.CDS.2163 or ERR2221396.contigs.RAST.CDS.1665) and unknown genes. MetaNetX MNXR55898.
- Phosphoenolpyruvate [cytosol] + D-glucitol [extracellular space] => Pyruvate [cytosol] + D-Sorbitol 6-phosphate [cytosol]. D sorbitol transport via PEPPyr PTS, encoded by unknown gene and (ERR2221396.contigs.RAST.CDS.1665 or ERR2221396.contigs.RAST.CDS.1089 or ERR2221396.contigs.RAST.CDS.2163) and unknown genes. MetaNetX MNXR4785.
- proton [extracellular space] + L-serine [extracellular space] <=> proton [cytosol] + L-serine [cytosol]. L-serine reversible transport via proton symport, no gene assigned. MetaNetX MNXR104352.
- ATP [cytosol] + Water [cytosol] + Siroheme [extracellular space] => ADP [cytosol] + proton [cytosol] + hydrogenphosphate [cytosol] + Siroheme [cytosol]. Siroheme transport via ABC system, no gene assigned.
- proton [extracellular space] + sulfate [extracellular space] <=> proton [cytosol] + sulfate [cytosol]. sulfate transport in via proton symport, encoded by ERR2221396.contigs.RAST.CDS.673. MetaNetX MNXR4870.
- ATP [cytosol] + Water [cytosol] + Spermidine [extracellular space] => ADP [cytosol] + proton [cytosol] + hydrogenphosphate [cytosol] + Spermidine [cytosol]. spermidine transport via ABC system (EC 3.6.3.31), encoded by (ERR2221396.contigs.RAST.CDS.2092 or ERR2221396.contigs.RAST.CDS.2576) and unknown genes and (ERR2221396.contigs.RAST.CDS.2091 or ERR2221396.contigs.RAST.CDS.2577) and (ERR2221396.contigs.RAST.CDS.2093 or ERR2221396.contigs.RAST.CDS.2575 or ERR2221396.contigs.RAST.CDS.2436) and ERR2221396.contigs.RAST.CDS.2090. MetaNetX MNXR29075.
- proton [extracellular space] + Succinate [extracellular space] <=> proton [cytosol] + Succinate [cytosol]. succinate transport via proton symport, no gene assigned. MetaNetX MNXR4949.
- Phosphoenolpyruvate [cytosol] + Sucrose [extracellular space] => Pyruvate [cytosol] + Sucrose 6-phosphate [cytosol]. sucrose transport via PEP:Pyr PTS (EC 2.7.1.69), encoded by (ERR2221396.contigs.RAST.CDS.1089 or ERR2221396.contigs.RAST.CDS.2163 or ERR2221396.contigs.RAST.CDS.1665) and unknown genes. MetaNetX MNXR4963.
- ATP [cytosol] + Water [cytosol] + Taurine [extracellular space] => ADP [cytosol] + proton [cytosol] + hydrogenphosphate [cytosol] + Taurine [cytosol]. taurine transport via ABC system (EC 3.6.3.36), encoded by ERR2221396.contigs.RAST.CDS.974. MetaNetX MNXR4988.
- proton [cytosol] + Thiamin [extracellular space] <=> proton [extracellular space] + Thiamin [cytosol]. Thiamine Transport in via Proton Antiport, encoded by ERR2221396.contigs.RAST.CDS.2067 or ERR2221396.contigs.RAST.CDS.2056. MetaNetX MNXR104829.
- Phosphoenolpyruvate [cytosol] + Trehalose [extracellular space] => Pyruvate [cytosol] + alpha,alpha-Trehalose 6-phosphate [cytosol]. trehalose transport via PEP:Pyr PTS (EC 2.7.1.69), encoded by unknown genes and (ERR2221396.contigs.RAST.CDS.1665 or ERR2221396.contigs.RAST.CDS.2163 or ERR2221396.contigs.RAST.CDS.1089) and unknown gene. MetaNetX MNXR5126.
- proton [extracellular space] + L-tryptophan [extracellular space] <=> proton [cytosol] + L-tryptophan [cytosol]. L-tryptophan reversible transport via proton symport, no gene assigned. MetaNetX MNXR5145.
- proton [extracellular space] + tetradecanoate (n-C14:0) [extracellular space] => proton [cytosol] + tetradecanoate (n-C14:0) [cytosol]. Tetradecanoate transport via proton symport, no gene assigned. MetaNetX MNXR5159.
- proton [extracellular space] + L-tyrosine [extracellular space] <=> proton [cytosol] + L-tyrosine [cytosol]. L-tyrosine reversible transport via proton symport, no gene assigned. MetaNetX MNXR5180.
- proton [extracellular space] + uracil [extracellular space] => proton [cytosol] + uracil [cytosol]. uracil transport in via proton symport, encoded by (ERR2221396.contigs.RAST.CDS.2067 or ERR2221396.contigs.RAST.CDS.2056) or (ERR2221396.contigs.RAST.CDS.1188 or ERR2221396.contigs.RAST.CDS.2773).
- ATP [cytosol] + Water [cytosol] + L-valine [extracellular space] => ADP [cytosol] + proton [cytosol] + hydrogenphosphate [cytosol] + L-valine [cytosol]. L-valine transport via ABC system, encoded by (ERR2221396.contigs.RAST.CDS.2744 or ERR2221396.contigs.RAST.CDS.2009 or ERR2221396.contigs.RAST.CDS.2623) or (ERR2221396.contigs.RAST.CDS.2013 or ERR2221396.contigs.RAST.CDS.2740 or ERR2221396.contigs.RAST.CDS.2739) or (ERR2221396.contigs.RAST.CDS.1017 or ERR2221396.contigs.RAST.CDS.2742 or ERR2221396.contigs.RAST.CDS.2011) or (ERR2221396.contigs.RAST.CDS.2743 or ERR2221396.contigs.RAST.CDS.2010) or (ERR2221396.contigs.RAST.CDS.2012 or ERR2221396.contigs.RAST.CDS.2741). MetaNetX MNXR5322.
- proton [extracellular space] + L-valine [extracellular space] <=> proton [cytosol] + L-valine [cytosol]. L-valine reversible transport via proton symport, encoded by ERR2221396.contigs.RAST.CDS.2528. MetaNetX MNXR5323.
- proton [extracellular space] + Xanthine [extracellular space] => proton [cytosol] + Xanthine [cytosol]. xanthine transport in via proton symport, encoded by ERR2221396.contigs.RAST.CDS.1152.
- ATP [cytosol] + Water [cytosol] + Zinc [extracellular space] => ADP [cytosol] + proton [cytosol] + hydrogenphosphate [cytosol] + Zinc [cytosol]. zinc transport via ABC system (EC 3.6.3.5), encoded by ERR2221396.contigs.RAST.CDS.718 and ERR2221396.contigs.RAST.CDS.717 and ERR2221396.contigs.RAST.CDS.716. MetaNetX MNXR5385.
- L-glutamate [extracellular space] + Sodium [extracellular space] => L-glutamate [cytosol] + Sodium [cytosol]. Major Facilitator (Mfs) Tcdb:2.A.18.6.3, encoded by ERR2221396.contigs.RAST.CDS.1286 or ERR2221396.contigs.RAST.CDS.1132.
- Chloride [extracellular space] <=> Chloride [cytosol]. Major Facilitator(MFS) TCDB:2.A.1.14.6, encoded by ERR2221396.contigs.RAST.CDS.531. MetaNetX MNXR1218.
- ATP [cytosol] + Cu2+ [extracellular space] + Water [cytosol] => ADP [cytosol] + Cu2+ [cytosol] + proton [cytosol] + hydrogenphosphate [cytosol]. Copper transport via ABC system (EC 3.6.3.4), encoded by ERR2221396.contigs.RAST.CDS.885 or ERR2221396.contigs.RAST.CDS.431. MetaNetX MNXR19990.
- ATP [cytosol] + Cu2+ [cytosol] + Water [cytosol] => ADP [cytosol] + Cu2+ [extracellular space] + proton [cytosol] + hydrogenphosphate [cytosol]. Copper export via ATPase (EC 3.6.3, 3.6.3.4), encoded by ERR2221396.contigs.RAST.CDS.431 or ERR2221396.contigs.RAST.CDS.885. MetaNetX MNXR19990.
- ATP [cytosol] + Water [cytosol] + potassium [extracellular space] => ADP [cytosol] + proton [extracellular space] + potassium [cytosol] + hydrogenphosphate [cytosol]. H+/K+ Gastric/Non-Gastric P-ATPase And ABC ATPase (EC 3.6.3.10, 3.6.3.12), encoded by ERR2221396.contigs.RAST.CDS.1076 or ERR2221396.contigs.RAST.CDS.1075 or ERR2221396.contigs.RAST.CDS.1078. MetaNetX MNXR100657.
- potassium [extracellular space] <=> potassium [cytosol]. potassium transport via uniport reversible (facilitated diffusion), no gene assigned. MetaNetX MNXR3189.
- proton [extracellular space] + potassium [cytosol] => proton [cytosol] + potassium [extracellular space]. potassium proton antiporter irreversible, encoded by (ERR2221396.contigs.RAST.CDS.1081 or ERR2221396.contigs.RAST.CDS.2509) or (ERR2221396.contigs.RAST.CDS.1554 or ERR2221396.contigs.RAST.CDS.2753) or (ERR2221396.contigs.RAST.CDS.252 or ERR2221396.contigs.RAST.CDS.2752 or ERR2221396.contigs.RAST.CDS.1080 or ERR2221396.contigs.RAST.CDS.251).
- ATP [cytosol] + Water [cytosol] + magnesium [extracellular space] => ADP [cytosol] + proton [cytosol] + magnesium [cytosol] + hydrogenphosphate [cytosol]. magnesium transport via ABC system (EC 3.6.3.2), no gene assigned. MetaNetX MNXR3513.
- magnesium [cytosol] <=> magnesium [extracellular space]. magnesium transport in/out via permease (no H+), encoded by ERR2221396.contigs.RAST.CDS.3005 or ERR2221396.contigs.RAST.CDS.936. MetaNetX MNXR3516.
- ATP [cytosol] + Water [cytosol] + D-ribose [cytosol] => ADP [cytosol] + proton [cytosol] + hydrogenphosphate [cytosol] + D-ribose [extracellular space]. D-ribose transport out via ABC system, encoded by unknown gene and ERR2221396.contigs.RAST.CDS.1016 and unknown genes. MetaNetX MNXR69860.
- ATP [cytosol] + Water [cytosol] + D-ribose [extracellular space] => ADP [cytosol] + proton [cytosol] + hydrogenphosphate [cytosol] + D-ribose [cytosol]. D-ribose transport via ABC system (EC 3.6.3.17), encoded by unknown genes and ERR2221396.contigs.RAST.CDS.1016. MetaNetX MNXR69860.